Tyrosine, Tryptophan, and Phenylalanine Metabolism in Bhargavaea cecembensis B C2
Subsystem of EMBL GEMs Bhargavaea cecembensis B C2, a genome-scale metabolic model of Bhargavaea cecembensis B C2. It holds 19 reactions and 24 genes.
The model file names no subsystems; reactions are grouped by the subsystem or pathway that their identifiers have in BiGG, VMH, KEGG or MetaCyc, so a group may be only a fragment of its pathway.

1. 3-deoxy-D-arabino-heptulosonate 7-phosphate synthetase, EC 2.5.1.54
   D-Erythrose 4-phosphate + H2O + Phosphoenolpyruvate → 2-Dehydro-3-deoxy-D-arabino-heptonate 7-phosphate + Phosphate  (cytosol)
   Genes: WP_040229217.1

2. 3-dehydroquinate synthase, EC 4.2.3.4
   2-Dehydro-3-deoxy-D-arabino-heptonate 7-phosphate → 3-Dehydroquinate + Phosphate  (cytosol)
   Genes: WP_040228358.1 or WP_040228737.1

3. 3-dehydroquinate dehydratase, irreversible, EC 4.2.1.10
   3-Dehydroquinate → 3-Dehydroshikimate + H2O  (cytosol)
   Genes: WP_040228724.1

4. Shikimate dehydrogenase, EC 1.1.1.282
   3-Dehydroshikimate + H+ + NADPH ⇌ NADP+ + Shikimate  (cytosol)
   Genes: WP_040228883.1

5. Shikimate kinase, EC 2.7.1.71
   ATP + Shikimate → ADP + H+ + Shikimate 5-phosphate  (cytosol)
   Genes: WP_040228737.1

6. 3-phosphoshikimate 1-carboxyvinyltransferase, EC 2.5.1.19
   Phosphoenolpyruvate + Shikimate 5-phosphate ⇌ 5-O-(1-Carboxyvinyl)-3-phosphoshikimate + Phosphate  (cytosol)
   Genes: WP_040228362.1

7. Chorismate synthase, EC 4.2.3.5
   5-O-(1-Carboxyvinyl)-3-phosphoshikimate → Chorismate + Phosphate  (cytosol)
   Genes: WP_040228355.1

8. Anthranilate synthase, EC 4.1.3.27
   Chorismate + L-Glutamine → Anthranilate + L-Glutamate + H+ + Pyruvate  (cytosol)
   Genes: WP_040226128.1 or WP_040226267.1 or (WP_040226270.1 and WP_040226271.1)

9. Anthranilate phosphoribosyltransferase, EC 2.4.2.18
   Anthranilate + 5-Phospho-alpha-D-ribose 1-diphosphate → Diphosphate + N-(5-Phospho-D-ribosyl)anthranilate  (cytosol)
   Genes: WP_040226267.1

10. Phosphoribosylanthranilate isomerase (irreversible), EC 5.3.1.24
   N-(5-Phospho-D-ribosyl)anthranilate → 1-(2-Carboxyphenylamino)-1-deoxy-D-ribulose 5-phosphate  (cytosol)
   Genes: WP_040226263.1

11. Indole-3-glycerol-phosphate synthase, EC 4.1.1.48
   1-(2-Carboxyphenylamino)-1-deoxy-D-ribulose 5-phosphate + H+ → C'-(3-Indolyl)-glycerol 3-phosphate + CO2 + H2O  (cytosol)
   Genes: WP_040226265.1

12. Tryptophan synthase (indoleglycerol phosphate), EC 4.2.1.20
   C'-(3-Indolyl)-glycerol 3-phosphate + L-Serine → Glyceraldehyde 3-phosphate + H2O + L-Tryptophan  (cytosol)
   Genes: (WP_040226262.1 and WP_052455656.1) or (WP_040226262.1 and WP_082194149.1)

13. Tryptophan synthase (indoleglycerol phosphate), EC 4.2.1.20
   C'-(3-Indolyl)-glycerol 3-phosphate → Glyceraldehyde 3-phosphate + Indole  (cytosol)
   Genes: WP_040226262.1 and WP_082194149.1

14. Tryptophan synthase (indole), EC 4.2.1.20
   Indole + L-Serine → H2O + L-Tryptophan  (cytosol)
   Genes: WP_040226252.1 or WP_040226262.1 or (WP_040226262.1 and WP_082194149.1)

15. Phenylalanine transaminase, EC 2.6.1.9
   2-Oxoglutarate + L-Phenylalanine ⇌ L-Glutamate + Phenylpyruvate  (cytosol)
   Genes: WP_040224419.1 or WP_040228359.1 or WP_040228639.1

16. Tyrosine transaminase, EC 2.6.1.1, 2.6.1.5, 2.6.1.57
   2-Oxoglutarate + L-Tyrosine ⇌ 3-(4-Hydroxyphenyl)pyruvate + L-Glutamate  (cytosol)
   Genes: WP_040224419.1 or WP_040228359.1

17. Chorismate mutase, EC 5.4.99.5
   Chorismate → Prephenate  (cytosol)
   Genes: WP_040228404.1 or WP_040228943.1 or WP_040229217.1

18. Prephenate dehydrogenase, EC 1.3.1.12
   NAD+ + Prephenate → 3-(4-Hydroxyphenyl)pyruvate + CO2 + NADH  (cytosol)
   Genes: WP_040228360.1

19. Prephenate dehydratase, EC 4.2.1.91
   H+ + Prephenate → CO2 + H2O + Phenylpyruvate  (cytosol)
   Genes: WP_040228935.1

Genes: WP_040226267.1, WP_040226128.1, WP_040226270.1, WP_040226271.1, WP_040228404.1, WP_040228943.1, WP_040229217.1, WP_040228355.1, WP_040228358.1, WP_040228737.1, WP_040228724.1, WP_040226265.1, WP_040224419.1, WP_040228359.1, WP_040228639.1, WP_040228360.1, WP_040228935.1, WP_040226263.1, WP_040228362.1, WP_040228883.1, WP_040226262.1, WP_052455656.1, WP_082194149.1, WP_040226252.1